One subsystem of Zymomonas mobilis subsp. mobilis ZM4 (ModelSEED/ProjectNotebooks), a genome-scale metabolic model of Zymomonas mobilis subsp. mobilis ZM4 = ATCC 31821: 20 reactions and 17 genes.
The model file names no subsystems; reactions are grouped by the subsystem or pathway that their identifiers have in BiGG, VMH, KEGG or MetaCyc, so a group may be only a fragment of its pathway.

1. N2-Acetyl-L-ornithine:2-oxoglutarate aminotransferase, EC 2.6.1.11
   2-Oxoglutarate + N-Acetylornithine ⇌ 2-Acetamido-5-oxopentanoate + L-Glutamate  (cytosol)
   Genes: peg_904

2. N2-Acetyl-L-ornithine:L-glutamate N-acetyltransferase, EC 2.3.1.35
   L-Glutamate + N-Acetylornithine ⇌ N-Acetyl-L-glutamate + Ornithine  (cytosol)
   Genes: peg_1725

3. L-Arginine amidinohydrolase, EC 3.5.3.1
   L-Arginine + H2O ⇌ Urea + Ornithine  (cytosol)
   Genes: peg_928

4. Carbamoyl-phosphate:L-ornithine carbamoyltransferase, EC 2.1.3.3
   Carbamoylphosphate + Ornithine → 2 H+ + Citrulline + Phosphate  (cytosol)
   Genes: peg_905

5. L-Ornithine carboxy-lyase, EC 4.1.1.17
   H+ + Ornithine → Putrescine + CO2  (cytosol)
   Genes: peg_1858

6. L-Ornithine ammonia-lyase(cyclizing), EC 4.3.1.12
   Ornithine → H+ + L-Proline + NH3  (cytosol)
   Genes: peg_1387

7. L-Proline:NADP+ 5-oxidoreductase, EC 1.5.1.2
   NADP + L-Proline ⇌ H+ + NADPH + 1-Pyrroline-5-carboxylate  (cytosol)
   Genes: peg_807 or peg_115

8. L-Proline:NAD+ 5-oxidoreductase, EC 1.5.1.2
   NAD + L-Proline ⇌ H+ + NADH + 1-Pyrroline-5-carboxylate  (cytosol)
   Genes: peg_807 or peg_115

9. ATP:N-acetyl-L-glutamate 5-phosphotransferase, EC 2.7.2.8
   H+ + N-Acetyl-L-glutamate + ATP ⇌ n-acetylglutamyl-phosphate + ADP  (cytosol)
   Genes: peg_331

10. N-Acetyl-L-glutamate-5-semialdehyde:NADP+ 5-oxidoreductase, EC 1.2.1.38
   NADPH + n-acetylglutamyl-phosphate → NADP + Phosphate + 2-Acetamido-5-oxopentanoate  (cytosol)
   Genes: peg_1536

11. ATP:L-glutamate 5-phosphotransferase, EC 2.7.2.11
   H+ + L-Glutamate + ATP ⇌ L-Glutamyl 5-phosphate + ADP  (cytosol)
   Genes: peg_702

12. L-Glutamate-5-semialdehyde:NADP+ 5-oxidoreductase (phosphorylationg), EC 1.2.1.41
   NADPH + L-Glutamyl 5-phosphate → NADP + Phosphate + L-Glutamate5-semialdehyde  (cytosol)
   Genes: peg_138

13. L-glutamate 5-semialdehyde dehydratase (spontaneous)
   L-Glutamate5-semialdehyde → H+ + 1-Pyrroline-5-carboxylate + H2O  (cytosol)
   Genes: none (spontaneous)

14. Acetyl-CoA:L-glutamate N-acetyltransferase, EC 2.3.1.1
   L-Glutamate + Acetyl-CoA → H+ + N-Acetyl-L-glutamate + CoA  (cytosol)
   Genes: peg_1725

15. N-succinyl-L-glutamate 5-semialdehyde:NAD+ oxidoreductase, EC 1.2.1.-, 1.2.1.71
   N-Succinyl-L-glutamate 5-semialdehyde + NAD + H2O ⇌ 2 H+ + NADH + N-Succinyl-L-glutamate  (cytosol)
   Genes: peg_467

16. succinyl-CoA:L-arginine N2-succinyltransferase, EC 2.3.1.109
   L-Arginine + Succinyl-CoA → H+ + N2-Succinyl-L-arginine + CoA  (cytosol)
   Genes: peg_1153

17. N2-succinyl-L-arginine iminohydrolase (decarboxylating), EC 2.6.1.69, 3.5.3.23
   2 H+ + N2-Succinyl-L-arginine + 2 H2O → N2-Succinyl-L-ornithine + CO2 + 2 NH3  (cytosol)
   Genes: peg_364

18. L-Arginine carboxy-lyase, EC 4.1.1.19
   H+ + L-Arginine → Agmatine + CO2  (cytosol)
   Genes: peg_1858

19. Agmatine iminohydrolase, EC 3.5.3.12
   Agmatine + H2O → N-Carbamoylputrescine + NH3  (cytosol)
   Genes: peg_205

20. N-Carbamoylputrescine amidohydrolase, EC 3.5.1.53
   2 H+ + H2O + N-Carbamoylputrescine → Putrescine + CO2 + NH3  (cytosol)
   Genes: peg_206

Subsystem: Arginine and proline metabolism